One subsystem of PlantCoreMetabolism v1.3.0 (cropsinsilico/tissue-specific-FBA-models), a genome-scale metabolic model of an organism or community that the file does not name: 8 reactions and 33 genes.

- NAD + Formate => CARBON-DIOXIDE + NADH in the plastid. 1.2.1.2-RXN:NIL, encoded by Glyma.19G009000 or Glyma.19G009100 or Glyma.13G168700.
- NAD + Formate => CARBON-DIOXIDE + NADH in the mitochondrion. 1.2.1.2-RXN:NIL, encoded by Glyma.19G009000 or Glyma.19G009100 or Glyma.13G168700.
- 0.4 H+ [plastid] + 0.9 ATP [plastid] + 0.1 aATP [plastid] + Tetrahydrofolate [plastid] + Formate [plastid] => 0.7 Pi [cytoplasm] + 0.8 ADP [plastid] + 10-FORMYL-THF [plastid] + 0.3 aPi [cytoplasm] + 0.2 aADP [plastid]. FORMATETHFLIG-RXN:Formate--tetrahydrofolate ligase (EC 6.3.4.3), encoded by Glyma.20G243700 or Glyma.20G243700 or Glyma.10G112700 or Glyma.10G293800 or Glyma.10G112700 or Glyma.20G243700 or Glyma.10G293800 or Glyma.10G293800 or Glyma.10G112700.
- L-Serine + Tetrahydrofolate <=> Glycine + H2O + METHYLENE-THF in the cytoplasm. GLYOHMETRANS-RXN:NIL (EC 2.1.2.1), encoded by Glyma.15G090000 or Glyma.15G089900 or Glyma.08G187800 or Glyma.12G170300 or Glyma.13G222300 or Glyma.04G254300 or Glyma.12G159200 or Glyma.09G202000 or Glyma.08G274400 or Glyma.16G108100 or Glyma.14G184500 or Glyma.06G107800 or Glyma.02G217100 or Glyma.13G084900 or Glyma.18G150000 or Glyma.13G077700 or Glyma.03G112900 or Glyma.05G152100 or Glyma.08G108900.
- METHYLENE-THF + NADP => 5-10-METHENYL-THF + NADPH in the cytoplasm. METHYLENETHFDEHYDROG-NADP-RXN:Methylenetetrahydrofolate dehydrogenase (NADP+) (EC 1.5.1.5), encoded by Glyma.03G000600 or Glyma.06G315600 or Glyma.09G262300 or Glyma.19G209700 or Glyma.18G229900 or Glyma.06G316100 or Glyma.03G212700 or Glyma.03G065800.
- 5-10-METHENYL-THF + H2O => 10-FORMYL-THF + H+ in the cytoplasm. METHENYLTHFCYCLOHYDRO-RXN:Methenyltetrahydrofolate cyclohydrolase (EC 3.5.4.9), encoded by Glyma.06G316100 or Glyma.03G000600 or Glyma.03G212700 or Glyma.06G316100 or Glyma.06G315600 or Glyma.19G209700 or Glyma.03G212700 or Glyma.03G065800 or Glyma.03G065800 or Glyma.18G229900 or Glyma.09G262300 or Glyma.09G262300 or Glyma.18G229900 or Glyma.03G212700 or Glyma.19G209700 or Glyma.19G209700 or Glyma.06G315600.
- L-Serine + Tetrahydrofolate <=> METHYLENE-THF + Glycine + H2O in the mitochondrion. GLYOHMETRANS-RXN:NIL (EC 2.1.2.1), encoded by Glyma.15G090000 or Glyma.15G089900 or Glyma.08G187800 or Glyma.12G170300 or Glyma.13G222300 or Glyma.04G254300 or Glyma.12G159200 or Glyma.09G202000 or Glyma.08G274400 or Glyma.16G108100 or Glyma.14G184500 or Glyma.06G107800 or Glyma.02G217100 or Glyma.13G084900 or Glyma.18G150000 or Glyma.13G077700 or Glyma.03G112900 or Glyma.05G152100 or Glyma.08G108900.
- L-Serine + Tetrahydrofolate <=> METHYLENE-THF + H2O + Glycine in the plastid. GLYOHMETRANS-RXN:NIL (EC 2.1.2.1), encoded by Glyma.15G090000 or Glyma.15G089900 or Glyma.08G187800 or Glyma.12G170300 or Glyma.13G222300 or Glyma.04G254300 or Glyma.12G159200 or Glyma.09G202000 or Glyma.08G274400 or Glyma.16G108100 or Glyma.14G184500 or Glyma.06G107800 or Glyma.02G217100 or Glyma.13G084900 or Glyma.18G150000 or Glyma.13G077700 or Glyma.03G112900 or Glyma.05G152100 or Glyma.08G108900.

Genes: Glyma.19G009000, Glyma.19G009100, Glyma.13G168700, Glyma.20G243700, Glyma.10G112700, Glyma.10G293800, Glyma.15G090000, Glyma.15G089900, Glyma.08G187800, Glyma.12G170300, Glyma.13G222300, Glyma.04G254300, Glyma.12G159200, Glyma.09G202000, Glyma.08G274400, Glyma.16G108100, Glyma.14G184500, Glyma.06G107800, Glyma.02G217100, Glyma.13G084900, Glyma.18G150000, Glyma.13G077700, Glyma.03G112900, Glyma.05G152100, Glyma.08G108900, Glyma.06G316100, Glyma.03G000600, Glyma.03G212700, Glyma.06G315600, Glyma.19G209700, Glyma.03G065800, Glyma.18G229900, Glyma.09G262300

Subsystem: purinedegradationII(anaerobic)